One subsystem of Path2Models BMID000000141995, a genome-scale metabolic model of Chlamydia trachomatis serovar L2b (strain UCH-1/proctitis): 1 reaction and 2 genes.
The model assigns no subsystems; reactions are grouped by the KEGG pathway of their KEGG reaction, so a group may be only a fragment of its pathway. Arrows are two-way because the pipeline did not curate directions.

reaction | equation | compartment | EC | gene rule | PMID
(1S,2R)-1-C-(indol-3-yl)glycerol 3-phosphate D-glyceraldehyde-3-phosphate-lyase | indole + D-glyceraldehyde 3-phosphate ⇌ (1S,2R)-1-C-(indol-3-yl)glycerol 3-phosphate(2-) | intracellular | 4.1.2.8, 4.2.1.20 | CTLon_0418 or MetaCyc_GJU4_176_MONOMER | -

Genes: CTLon_0418, MetaCyc_GJU4_176_MONOMER

Subsystem: Benzoxazinoid biosynthesis